One subsystem of AGORA 1.03 Clostridium hathewayi 12489931, a genome-scale metabolic model of Clostridium hathewayi 12489931: 22 reactions and 37 genes.

- N(2)-acetyl-L-ornithine + 2-Oxoglutarate <=> 2-acetamido-5-oxopentanoate + L-glutamate(1-) in the cytosol. acetylornithine transaminase (EC 2.6.1.11), encoded by 999412.4.peg.1444.
- ATP + L-glutamate(1-) => ADP + L-Glutamate 5-phosphate in the cytosol. glutamate 5-kinase (EC 2.7.2.11), encoded by 999412.4.peg.4420.
- L-Glutamate 5-phosphate + H+ + NADPH <=> L-Glutamate 5-semialdehyde + NADP+ + phosphate in the cytosol. Glutamate-5-semialdehyde dehydrogenase, reversible, encoded by 999412.4.peg.4423.
- N(2)-acetyl-L-ornithine + L-glutamate(1-) <=> N-acetyl-L-glutamate(2-) + Ornithine in the cytosol. ornithine transacetylase (EC 2.3.1.35), encoded by 999412.4.peg.1447 or 999412.4.peg.1723 or 999412.4.peg.2101 or 999412.4.peg.258 or 999412.4.peg.3087 or 999412.4.peg.3914 or 999412.4.peg.3987.
- N-acetyl-L-glutamate(2-) + ATP => N-acetyl-L-gamma-glutamyl phosphate(3-) + ADP in the cytosol. acetylglutamate kinase (EC 2.7.2.8), encoded by 999412.4.peg.1445.
- Ornithine + Succinate => H2O + N2-Succinyl-L-ornithine in the cytosol. putative succinylornthine synthesis (hypothetical reaction), no gene assigned.
- Carbamoyl phosphate + N2-Succinyl-L-ornithine => phosphate + N-succinyl-L-citrulline in the cytosol. N-succinyl-L-ornithine transcarbamylase, no gene assigned.
- H2O + N-succinyl-L-citrulline => L-citrulline + H+ + Succinate in the cytosol. N-succinyl-L-citrulline desuccinylase (spontaneous), no gene assigned.
- Ornithine => Ammonium + L-proline in the cytosol. ornithine cyclodeaminase (EC 4.3.1.12), encoded by 999412.4.peg.1918.
- NADP+ + L-proline <=> 1-Pyrroline-5-carboxylate + 2 H+ + NADPH in the cytosol. L-ProlineNADP+ 5-oxidoreductase, encoded by 999412.4.peg.2468.
- NAD+ + L-proline => 1-Pyrroline-5-carboxylate + 2 H+ + NADH in the cytosol. L-ProlineNAD+ 5-Oxidoreductase (EC 1.5.1.2, 1.5.99.8), encoded by g.32467.CDS.2375.
- L-proline <=> D-proline in the cytosol. proline racemase, encoded by g.32467.CDS.646.
- L-argininium(1+) + H+ => agmatinium(2+) + CO2 in the cytosol. arginine decarboxylase (EC 4.1.1.19), encoded by g.32467.CDS.5936.
- ATP + CO2 + Ammonium => ADP + Carbamoyl phosphate + 2 H+ in the cytosol. Carbamate kinase, encoded by g.32467.CDS.3258 or g.32467.CDS.287.
- N(2)-acetyl-L-ornithine + Carbamoyl phosphate => N-Acetyl-L-citrulline + phosphate in the cytosol. N-acetylornithine carbamoyltransferase, encoded by 999412.4.peg.3086 or 999412.4.peg.3771.
- 2-Oxoglutarate + erythro-4-hydroxy-L-glutamate(1-) => 4-hydroxy-2-oxoglutarate(2-) + L-glutamate(1-) in the cytosol. L-Erythro-4-Hydroxyglutamate:2-Oxoglutarate Aminotransferase (EC 2.6.1.23), encoded by g.32467.CDS.2408 or g.32467.CDS.2371 or g.32467.CDS.3001 or g.32467.CDS.5802 or g.32467.CDS.1629 or g.32467.CDS.4210 or g.32467.CDS.1784 or g.32467.CDS.3043 or g.32467.CDS.947 or g.32467.CDS.2640.
- 4-hydroxy-2-oxoglutarate(2-) <=> glyoxylate + pyruvate in the cytosol. 2-dehydro-3-deoxy-phosphogluconate aldolase (EC 4.1.3.16, 4.1.3.42), encoded by ((g.32467.CDS.324 or g.32467.CDS.1519) and (g.32467.CDS.324 or g.32467.CDS.1519)) or ((g.32467.CDS.1519 or g.32467.CDS.324)).
- gamma-glutamyl-gamma-butyraldehyde + H2O + NADP+ <=> gamma-glutamyl-gamma aminobutyric acid + 2 H+ + NADPH in the cytosol. gamma-glutamyl-gamma aminobutyric acid dehydrogenase (EC 1.2.1.-), encoded by g.32467.CDS.4299.
- gamma-glutamyl-gamma-butyraldehyde + H2O + NAD+ <=> gamma-glutamyl-gamma aminobutyric acid + 2 H+ + NADH in the cytosol. Gamma-glutamyl-gamma aminobutyric acid dehydrogenase, NAD, encoded by g.32467.CDS.4299.
- 5-Methylthioadenosine + H2O => 5-Methylthio-D-ribose + Adenine in the cytosol. methylthioadenosine nucleosidase (EC 3.2.2.16, 3.2.2.9), encoded by (g.32467.CDS.6105) and (g.32467.CDS.6105).
- 5-Methylthio-D-ribose + ATP => 5-Methylthio-5-deoxy-D-ribose 1-phosphate + ADP + H+ in the cytosol. 5-methylthioribose kinase (EC 2.7.1.100), encoded by g.32467.CDS.2557.
- 5-Methylthio-5-deoxy-D-ribose 1-phosphate <=> 5-Methylthio-5-deoxy-D-ribulose 1-phosphate in the cytosol. 5-Methylthioribose-1-Phosphate Isomerase (EC 5.3.1.23), encoded by g.32467.CDS.1857 or g.32467.CDS.2850.

Subsystem: Arginine and proline metabolism